bin.2 (chinnyy/Gapseq_sponge_MAGs): glycine biosynthesis II
Organism: an organism or community that the file does not name
7 reactions and 3 genes.

1. pyruvate:NAD+ 2-oxidoreductase (CoA-acetylating), EC 1.8.1.4, 1.6.4.3
   Pyruvate + NAD + CoA => CO2 + NADH + Acetyl-CoA  (cytosol)
   Genes: contig_16_1815521_1816879

2. glycine synthase, EC 1.8.1.4, 1.6.4.3
   NAD + Glycine + Tetrahydrofolate => CO2 + NADH + NH3 + 5-10-Methylenetetrahydrofolate  (cytosol)
   Genes: contig_16_1815521_1816879

3. Dihydrolipoamide:NAD+ oxidoreductase, EC 1.8.1.4, 1.6.4.3
   NAD + Dihydrolipoamide <=> H+ + NADH + Lipoamide  (cytosol)
   Genes: contig_16_1815521_1816879

4. 2-oxoadipate dehydrogenase complex, EC 1.2.4.2
   H+ + NAD + CoA + 2-Oxoadipate => CO2 + NADH + Glutaryl-CoA  (cytosol)
   Genes: contig_16_428853_430862 or contig_16_1815521_1816879 or contig_16_402854_403759

5. dihydrolipoylprotein:NAD+ oxidoreductase, EC 1.8.1.4, 1.6.4.3
   NAD + Dihydrolipolprotein <=> H+ + NADH + Lipoylprotein  (cytosol)
   Genes: contig_16_1815521_1816879

6. 2-Oxoglutarate dehydrogenase complex, EC 1.2.4.2
   NAD + 2-Oxoglutarate + CoA => CO2 + NADH + Succinyl-CoA  (cytosol)
   Genes: contig_16_428853_430862 or contig_16_1815521_1816879 or contig_16_402854_403759

7. enzyme N6-(dihydrolipoyl)lysine:NAD+ oxidoreductase, EC 1.8.1.4, 1.6.4.3
   NAD + Dihydrolipoamide-E <=> H+ + NADH + Enzyme N6-(lipoyl)lysine  (cytosol)
   Genes: contig_16_1815521_1816879